S17_minglc_871_04-11-2021 (andreas-wagner-uzh/community-assembly-2022): genome-scale metabolic model of an organism or community that the file does not name
File S17_minglc_871_04-11-2021.xml in the GitHub repository andreas-wagner-uzh/community-assembly-2022.

The model has 2163 reactions, 5616 metabolites and 0 genes. Metabolites by compartment: cytosol 4836, periplasm 447, extracellular space 333.
The model file names no subsystems; reactions are grouped by the subsystem or pathway that their identifiers have in BiGG, VMH, KEGG or MetaCyc, so a group may be only a fragment of its pathway.

Subsystems (reactions, genes):
- Transport: 775, 0
- Reactions with no subsystem: 746, 0
- Exchange and demand reactions: 315, 0
- Phenylalanine metabolism: 17, 0
- Purine metabolism: 15, 0
- Cysteine and methionine metabolism: 14, 0
- Benzoate degradation: 14, 0
- Arginine and proline metabolism: 13, 0
- Tyrosine metabolism: 9, 0
- Fructose and mannose metabolism: 9, 0
- Methane metabolism: 8, 0
- Pantothenate and CoA biosynthesis: 7, 0
- Glycolysis / Gluconeogenesis: 7, 0
- Glycine, serine and threonine metabolism: 7, 0
- Tryptophan metabolism: 6, 0
- Nicotinate and nicotinamide metabolism: 6, 0
- Caffeine metabolism: 6, 0
- Pyruvate metabolism: 6, 0
- Pyrimidine metabolism: 6, 0
- Phenylalanine, tyrosine and tryptophan biosynthesis: 5, 0
- Steroid hormone biosynthesis: 5, 0
- Pentose and glucuronate interconversions: 5, 0
- Pentose phosphate pathway: 5, 0
- Galactose metabolism: 5, 0
- Aminobenzoate degradation: 5, 0
- Histidine metabolism: 5, 0
- Glyoxylate and dicarboxylate metabolism: 5, 0
- Lysine degradation: 4, 0
- Butanoate metabolism: 4, 0
- Flavonoid biosynthesis: 4, 0
- D-Arginine and D-ornithine metabolism: 4, 0
- One carbon pool by folate: 4, 0
- Phenylpropanoid biosynthesis: 4, 0
- Porphyrin and chlorophyll metabolism: 4, 0
- Amino sugar and nucleotide sugar metabolism: 4, 0
- Valine, leucine and isoleucine biosynthesis: 4, 0
- Alanine, aspartate and glutamate metabolism: 4, 0
- C5-Branched dibasic acid metabolism: 4, 0
- beta-Alanine metabolism: 4, 0
- Lysine biosynthesis: 4, 0
- Valine, leucine and isoleucine degradation: 4, 0
- Folate biosynthesis: 3, 0
- Ascorbate and aldarate metabolism: 3, 0
- Carotenoid biosynthesis: 3, 0
- Glutathione metabolism: 3, 0
- Terpenoid backbone biosynthesis: 3, 0
- Retinol metabolism: 3, 0
- Propanoate metabolism: 2, 0
- Caprolactam degradation: 2, 0
- Chlorocyclohexane and chlorobenzene degradation: 2, 0
- Streptomycin biosynthesis: 2, 0
- Riboflavin metabolism: 2, 0
- Glycerophospholipid metabolism: 2, 0
- Cyanoamino acid metabolism: 2, 0
- Thiamine metabolism: 2, 0
- Carbon fixation in photosynthetic organisms: 2, 0
- 2'-deoxymugineic acid phytosiderophore biosynthesis: 2, 0
- Sulfur metabolism: 2, 0
- oxalate biosynthesis: 1, 0
- Carbon fixation pathways in prokaryotes: 1, 0
- L-arginine degradation XI: 1, 0
- phytyl diphosphate biosynthesis: 1, 0
- Toluene degradation: 1, 0
- L-cysteine biosynthesis III (from L-homocysteine): 1, 0
- L-tyrosine degradation IV (to 4-methylphenol): 1, 0
- glycolysis V (Pyrococcus): 1, 0
- Ubiquinone and other terpenoid-quinone biosynthesis: 1, 0
- L-glutamate degradation V (via hydroxyglutarate): 1, 0
- Chloroalkane and chloroalkene degradation: 1, 0
- chlorogenic acid degradation: 1, 0
- glycine betaine biosynthesis IV (from glycine): 1, 0
- Isoquinoline alkaloid biosynthesis: 1, 0
- D-Glutamine and D-glutamate metabolism: 1, 0
- Fluorobenzoate degradation: 1, 0
- Phosphonate and phosphinate metabolism: 1, 0
- conversion of succinate to propanoate: 1, 0
- Citrate cycle (TCA cycle): 1, 0
- cyanurate degradation: 1, 0
- L-valine degradation I: 1, 0
- Fatty acid elongation: 1, 0
- L-proline biosynthesis II (from arginine): 1, 0
- Polycyclic aromatic hydrocarbon degradation: 1, 0
- Starch and sucrose metabolism: 1, 0
- adenosylcobalamin biosynthesis II (aerobic): 1, 0
- aurone biosynthesis: 1, 0
- Spodoptera littoralis pheromone biosynthesis: 1, 0
- 4-chlorocatechol degradation: 1, 0
- Glycerolipid metabolism: 1, 0
- Primary bile acid biosynthesis: 1, 0
- D-Alanine metabolism: 1, 0
- Polyketide sugar unit biosynthesis: 1, 0
- Taurine and hypotaurine metabolism: 1, 0
- Tropane, piperidine and pyridine alkaloid biosynthesis: 1, 0
- Xylene degradation: 1, 0
- Biosynthesis of unsaturated fatty acids: 1, 0
- mannitol degradation II: 1, 0
- rubber biosynthesis: 1, 0
- Nitrogen metabolism: 1, 0
- gallate degradation II: 1, 0

Biomass reaction ECOLI_1_Biomass: H2O [cytosol] + ATP [cytosol] + NAD [cytosol] + NADP [cytosol] + CoA [cytosol] + FAD [cytosol] + Pyridoxal phosphate [cytosol] + S-Adenosyl-L-methionine [cytosol] + Fe2+ [cytosol] + L-Glutamate [cytosol] + Heme [cytosol] + Manganese [cytosol] + Glycine [cytosol] + Zn2+ [cytosol] + L-Alanine [cytosol] + GTP [cytosol] + L-Lysine [cytosol] + L-Aspartate [cytosol] + Sulfate [cytosol] + L-Arginine [cytosol] + CTP [cytosol] + L-Glutamine [cytosol] + L-Serine [cytosol] + TPP [cytosol] + L-Methionine [cytosol] + UTP [cytosol] + Ca2+ [cytosol] + L-Tryptophan [cytosol] + L-Phenylalanine [cytosol] + L-Tyrosine [cytosol] + L-Cysteine [cytosol] + Tetrahydrofolate [cytosol] + C00115 [cytosol] + L-Leucine [cytosol] + dATP [cytosol] + L-Histidine [cytosol] + 5-10-Methylenetetrahydrofolate [cytosol] + L-Proline [cytosol] + L-Asparagine [cytosol] + Co2+ [cytosol] + L-Valine [cytosol] + L-Threonine [cytosol] + 10-Formyltetrahydrofolate [cytosol] + K+ [cytosol] + Riboflavin [cytosol] + dGTP [cytosol] + Mg [cytosol] + L-Isoleucine [cytosol] + dCTP [cytosol] + TTP [cytosol] + Siroheme [cytosol] + NH3 [cytosol] + C03543 [cytosol] + 2-Octaprenyl-6-hydroxyphenol [cytosol] + kdo2-lipid iva [extracellular space] + Molybdate [cytosol] + cu2 [cytosol] + fe3 [cytosol] + murein5px4p [periplasm] + Phosphatidylethanolamine (dihexadecanoyl, n-C16:0) [cytosol] + pe160 [periplasm] + Phosphatidylethanolamine (dihexadec-9enoyl, n-C16:1) [cytosol] + pe161 [periplasm] => ADP [cytosol] + Phosphate [cytosol] + PPi [cytosol] + H+ [cytosol]

Biomass reaction E. coli biomass objective function (iJO1366) - WT - with 53.95 GAM estimate: 0.000223 2-Demethylmenaquinol 8 [cytosol] + 2.5e-05 [2Fe-2S] iron-sulfur cluster [cytosol] + 0.000248 [4Fe-4S] iron-sulfur cluster [cytosol] + 48.7529 H2O [cytosol] + 54.12 ATP [cytosol] + 0.001787 NAD [cytosol] + 4.5e-05 NADH [cytosol] + 0.000335 NADPH [cytosol] + 0.000112 NADP [cytosol] + 0.000168 CoA [cytosol] + 0.000223 FAD [cytosol] + 0.000223 Pyridoxal phosphate [cytosol] + 0.000223 S-Adenosyl-L-methionine [cytosol] + 0.006388 Fe2+ [cytosol] + 0.000279 Acetyl-CoA [cytosol] + 0.255712 L-Glutamate [cytosol] + 0.000223 Heme [cytosol] + 0.000658 Manganese [cytosol] + 0.595297 Glycine [cytosol] + 0.000324 Zn2+ [cytosol] + 0.499149 L-Alanine [cytosol] + 0.209121 GTP [cytosol] + 0.333448 L-Lysine [cytosol] + 0.234232 L-Aspartate [cytosol] + 0.000223 GSH [cytosol] + 0.004126 Sulfate [cytosol] + 0.28742 L-Arginine [cytosol] + 0.129799 CTP [cytosol] + 0.255712 L-Glutamine [cytosol] + 0.209684 L-Serine [cytosol] + 0.000223 TPP [cytosol] + 0.149336 L-Methionine [cytosol] + 0.140101 UTP [cytosol] + 0.004952 Ca2+ [cytosol] + 0.055234 L-Tryptophan [cytosol] + 0.180021 L-Phenylalanine [cytosol] + 0.133993 L-Tyrosine [cytosol] + 3.1e-05 Malonyl-CoA [cytosol] + 9.8e-05 Succinyl-CoA [cytosol] + 0.088988 L-Cysteine [cytosol] + 0.000223 Tetrahydrofolate [cytosol] + 2e-06 btn [cytosol] + 0.437778 L-Leucine [cytosol] + 0.024805 dATP [cytosol] + 0.03327 Putrescine [cytosol] + 0.092056 L-Histidine [cytosol] + 0.000223 5-10-Methylenetetrahydrofolate [cytosol] + 0.214798 L-Proline [cytosol] + 0.234232 L-Asparagine [cytosol] + 2.4e-05 Co2+ [cytosol] + 0.154187 glycogen [cytosol] + 0.411184 L-Valine [cytosol] + 0.246506 L-Threonine [cytosol] + 0.000223 adocbl [cytosol] + 0.000223 10-Formyltetrahydrofolate [cytosol] + 0.18569 K+ [cytosol] + 0.000223 chor [cytosol] + 0.000223 Riboflavin [cytosol] + 0.025612 dGTP [cytosol] + 0.000307 ni2 [cytosol] + 0.008253 Mg [cytosol] + 0.006744 Spermidine [cytosol] + 0.000223 QH2 [cytosol] + 0.282306 L-Isoleucine [cytosol] + 0.000223 5mthf [cytosol] + 0.025612 dCTP [cytosol] + 0.024805 TTP [cytosol] + 0.004952 cl [cytosol] + 0.000223 Siroheme [cytosol] + 0.012379 NH3 [cytosol] + 5.5e-05 udcpdp [cytosol] + 0.000223 Menaquinol [cytosol] + 7e-06 Molybdate [cytosol] + 0.000116 Bis-molybdopterin guanine dinucleotide [cytosol] + 0.002944 clpn160 [periplasm] + 0.00229 clpn161 [periplasm] + 0.00118 clpn181 [periplasm] + 0.008151 colipa [extracellular space] + 0.000674 cu2 [cytosol] + 0.000223 Enterochelin [cytosol] + 0.007428 fe3 [cytosol] + 0.000223 Heme O C49H56FeN4O5 [cytosol] + 3e-06 Lipoate (protein bound) [cytosol] + 7e-06 Molybdopterin cytosine dinucleotide [cytosol] + 7e-06 Molybdopterin guanine dinucleotide [cytosol] + 0.001345 murein3p3p [periplasm] + 0.000605 murein3px4p [periplasm] + 0.005381 murein4p4p [periplasm] + 0.005448 murein4px4p [periplasm] + 0.000673 murein4px4px4p [periplasm] + 0.012366 Phosphatidylethanolamine (dihexadecanoyl, n-C16:0) [cytosol] + 0.031798 pe160 [periplasm] + 0.009618 Phosphatidylethanolamine (dihexadec-9enoyl, n-C16:1) [cytosol] + 0.024732 pe161 [periplasm] + 0.004957 Phosphatidylethanolamine (dioctadec-11-enoyl, n-C18:1) [cytosol] + 0.012747 pe181 [periplasm] + 0.005707 Phosphatidylglycerol (dihexadecanoyl, n-C16:0) [cytosol] + 0.004892 pg160 [periplasm] + 0.004439 Phosphatidylglycerol (dihexadec-9-enoyl, n-C16:1) [cytosol] + 0.003805 pg161 [periplasm] + 0.002288 Phosphatidylglycerol (dioctadec-11-enoyl, n-C18:1) [cytosol] + 0.001961 pg181 [periplasm] => 53.95 ADP [cytosol] + 53.9459 Phosphate [cytosol] + 0.749831 PPi [cytosol] + 53.95 H+ [cytosol]